Alanine, aspartate and glutamate metabolism in Clostridioides difficile 630
Subsystem of Clostridium difficile 630 (csbl/Jenior_CdifficileGENRE_2021), a genome-scale metabolic model of Clostridioides difficile 630. It holds 18 reactions and 27 genes.
The model file names no subsystems; reactions are grouped by the subsystem or pathway that their identifiers have in BiGG, VMH, KEGG or MetaCyc, so a group may be only a fragment of its pathway.

reaction | equation | compartment | EC | gene rule | PMID
N-Acetyl-L-aspartate amidohydrolase | H2O + N-Acetyl-L-aspartate <-> Acetate + L-Aspartate | cytosol | 3.5.1.15 | 272563.8.peg.1472 | -
L-aspartate:L-glutamine amido-ligase (AMP-forming) | H2O + ATP + L-Aspartate + L-Glutamine -> PPi + AMP + L-Glutamate + 2 H+ + L-Asparagine | cytosol | 6.3.5.4 | 272563.8.peg.411 | -
L-glutamine:D-fructose-6-phosphate isomerase (deaminating) | L-Glutamine + D-fructose-6-phosphate <-> L-Glutamate + D-Glucosamine phosphate | cytosol | 2.6.1.16 | 272563.8.peg.1406 | -
L-Glutamate:NAD+ oxidoreductase (deaminating) | H2O + NAD + L-Glutamate -> NADH + NH3 + 2-Oxoglutarate + H+ | cytosol | 1.4.1.2, 1.4.1.3, 1.4.1.4 | 272563.8.peg.198 | -
L-Aspartate:2-oxoglutarate aminotransferase | 2-Oxoglutarate + L-Aspartate <-> L-Glutamate + Oxaloacetate | cytosol | 2.6.1.1 | 272563.8.peg.1124 or 272563.8.peg.122 or 272563.8.peg.1479 or 272563.8.peg.2369 or 272563.8.peg.2400 or 272563.8.peg.2499 or 272563.8.peg.2606 or 272563.8.peg.2955 or 272563.8.peg.3510 or 272563.8.peg.3606 | -
L-Glutamate:ammonia ligase (ADP-forming) | ATP + NH3 + L-Glutamate -> ADP + Phosphate + L-Glutamine + H+ | cytosol | 6.3.1.2 | 272563.8.peg.1411 | -
L-Glutamine amidohydrolase | H2O + L-Glutamine -> NH3 + L-Glutamate | cytosol | 3.5.1.2, 3.5.1.38, 6.3.5.4 | 272563.8.peg.585 | -
L-glutamate 1-carboxy-lyase (4-aminobutanoate-forming) | L-Glutamate + H+ -> CO2 + GABA | cytosol | 4.1.1.15 | 272563.8.peg.927 | -
L-Glutamate:NADP+ oxidoreductase (transaminating) | NADP + 2 L-Glutamate <-> NADPH + 2-Oxoglutarate + L-Glutamine + H+ | cytosol | 1.4.1.13 | 272563.8.peg.866 | -
(S)-1-pyrroline-5-carboxylate:NADP+ oxidoreductase | 2 H2O + NADP + 1-Pyrroline-5-carboxylate <-> NADPH + L-Glutamate + H+ | cytosol | 1.5.1.12 | 272563.8.peg.1567 | -
L-Asparagine amidohydrolase | H2O + L-Asparagine -> NH3 + L-Aspartate | cytosol | 3.5.1.1, 3.5.1.38 | 272563.8.peg.2638 | -
L-Aspartate:ammonia ligase (AMP-forming) | ATP + NH3 + L-Aspartate -> PPi + AMP + 2 H+ + L-Asparagine | cytosol | 6.3.1.1, 6.3.5.4 | 272563.8.peg.2820 | -
L-Citrulline:L-aspartate ligase (AMP-forming) | ATP + L-Aspartate + Citrulline -> PPi + AMP + 2 H+ + L-Argininosuccinate | cytosol | 6.3.4.5 | 272563.8.peg.1873 | -
2-(Nomega-L-arginino)succinate arginine-lyase (fumarate-forming) | L-Argininosuccinate <-> L-Arginine + Fumarate | cytosol | 4.3.2.1 | 272563.8.peg.2622 | -
N-Carbamoyl-L-aspartate amidohydrolase | H2O + 2 H+ + N-Carbamoyl-L-aspartate <-> CO2 + NH3 + L-Aspartate | cytosol | 3.5.1.7 | - | -
aspartate racemase | L-Aspartate <-> D-Aspartate | cytosol | 5.1.1.13 | 272563.8.peg.2370 or 272563.8.peg.2133 | -
L-Alanine:glyoxylate aminotransferase | L-Alanine + Glyoxalate <-> Pyruvate + Glycine | cytosol | 2.6.1.44 | 272563.8.peg.1045 | -
Alanine transaminase | H2O + L-Alanine <-> NH3 + Pyruvate + H+ | cytosol | - | 272563.120.peg.2623 | -

Genes: 272563.8.peg.411, 272563.8.peg.2622, 272563.8.peg.1472, 272563.8.peg.2820, 272563.8.peg.1045, 272563.8.peg.1406, 272563.8.peg.198, 272563.8.peg.1411, 272563.8.peg.585, 272563.8.peg.1124, 272563.8.peg.122, 272563.8.peg.1479, 272563.8.peg.2369, 272563.8.peg.2400, 272563.8.peg.2499, 272563.8.peg.2606, 272563.8.peg.2955, 272563.8.peg.3510, 272563.8.peg.3606, 272563.8.peg.927, 272563.8.peg.1873, 272563.8.peg.866, 272563.8.peg.2638, 272563.8.peg.2370, 272563.8.peg.2133, 272563.8.peg.1567, 272563.120.peg.2623